Fatty acid elongation in Catonella morbi ATCC 51271
Subsystem of 592026.3 (emmamglass/ProbioticsAndWomensHealth), a genome-scale metabolic model of Catonella morbi ATCC 51271. It holds 8 reactions and 2 genes.
The model file names no subsystems; reactions are grouped by the subsystem or pathway that their identifiers have in BiGG, VMH, KEGG or MetaCyc, so a group may be only a fragment of its pathway.
Identifiers like dex:HWD60_13890 are KEGG genes, often of other species, which seem to stand in for this genome's matching genes.

reaction | equation | compartment | EC | gene rule | PMID
rxn34729_c: Enoyl-Coa Hydratase (C8:0) | (S)-Hydroxyoctanoyl-CoA <-> (2E)-Octenoyl-CoA + H2O | cytosol | 4.2.1.17, 4.2.1.74 | dex:HWD60_13890 | -
rxn34728_c: Enoyl-Coa Hydratase (C6:0) | (S)-Hydroxyhexanoyl-CoA <-> (2E)-Hexenoyl-CoA + H2O | cytosol | 4.2.1.-, 4.2.1.17, 4.2.1.74 | dex:HWD60_13890 | -
rxn34732_c: Enoyl-Coa Hydratase (C14:0) | (S)-3-Hydroxytetradecanoyl-CoA <-> (2E)-Tetradecenoyl-CoA + H2O | cytosol | 4.2.1.17, 4.2.1.74 | dex:HWD60_13890 | -
rxn34731_c: Enoyl-Coa Hydratase (C12:0) | (S)-3-Hydroxydodecanoyl-CoA <-> (2E)-Dodecenoyl-CoA + H2O | cytosol | 4.2.1.17, 4.2.1.74 | dex:HWD60_13890 | -
rxn34730_c: Enoyl-Coa Hydratase (C10:0) | (S)-Hydroxydecanoyl-CoA <-> (2E)-Decenoyl-CoA + H2O | cytosol | 4.2.1.17, 4.2.1.74 | dex:HWD60_13890 | -
rxn06216_c: (3S)-3-Hydroxyacyl-CoA hydro-lyase | (S)-3-Hydroxyacyl-CoA <-> trans-2-Enoyl-CoA + H2O | cytosol | 4.2.1.-, 4.2.1.134, 4.2.1.17 | dex:HWD60_13890 | -
rxn34733_c: Enoyl-Coa Hydratase (C16:0) | (S)-3-Hydroxyhexadecanoyl-CoA <-> (2E)-Hexadecenoyl-CoA + H2O | cytosol | 4.2.1.17, 4.2.1.74 | dex:HWD60_13890 | -
rxn19980_c: Acetyl-Coa C-Acyltransferase, Putative / 3-Ketoacyl-Coa Thiolase, Putative | Acetyl-CoA + Butyryl-CoA <-> 3-Oxohexanoyl-CoA + CoA | cytosol | 2.3.1.16, 2.3.1.9 | adc:FOC79_02075 | -